One subsystem of bin_007 (David-Lee86/min-com-choc), a genome-scale metabolic model of an organism or community that the file does not name: 10 reactions and 2 genes.

reaction | equation | compartment | EC | gene rule | PMID
RXN-14385 | L-cysteine + a [cysteine desulfurase]-S-sulfanyl-[disordered-form scaffold protein] complex -> L-alanine + an S-sulfanyl-[cysteine desulfurase]-S-sulfanyl-[disordered-form scaffold protein] complex | cytosol | - | (bin_007_contig14_501155_501856_+) or (bin_007_contig14_500565_501158_+) | -
RXN-14386 | an S-sulfanyl-[cysteine desulfurase]-S-sulfanyl-[disordered-form scaffold protein] complex -> a [cysteine desulfurase]-(S-sulfanyl)2-[disordered-form scaffold protein] complex | cytosol | - | - | -
RXN-14387 | a [cysteine desulfurase]-(S-sulfanyl)2-[disordered-form scaffold protein] complex + 2 Fe3+ -> a [cysteine desulfurase]-[scaffold protein-(2Fe-2S)] complex | cytosol | - | - | -
RXN-14388 | a [cysteine desulfurase]-[scaffold protein-(2Fe-2S)] complex + an [Fe-S cluster biosynthesis co-chaperone] -> a [co-chaperone]-[scaffold protein-(2Fe-2S)] complex + an [L-cysteine desulfurase] | cytosol | - | - | -
RXN-14389 | a [co-chaperone]-[scaffold protein-(2Fe-2S)] complex + an [Fe-S cluster biosynthesis chaperone]-ATP -> a [chaperone-ATP]-[co-chaperone]-[scaffold protein-(2Fe-2S)] complex | cytosol | - | - | -
RXN-14390 | a [chaperone-ATP]-[co-chaperone]-[scaffold protein-(2Fe-2S)] complex + an apo-iron-sulfur protein -> a [chaperone-ADP]-[disordered-form scaffold protein] complex + an [Fe-S cluster biosynthesis co-chaperone] + an [2Fe-2S] cluster protein + phosphate | cytosol | - | - | -
RXN-14391 | a [chaperone-ADP]-[disordered-form scaffold protein] complex + ATP -> an [Fe-S cluster biosynthesis chaperone]-ATP + a [disordered-form [Fe-S] cluster scaffold protein] + ADP | cytosol | - | - | -
RXN-14381 | an S-sulfanyl-[L-cysteine desulfurase] + a [disordered-form [Fe-S] cluster scaffold protein] -> an S-sulfanyl-[cysteine desulfurase]-[disordered-form scaffold protein] complex | cytosol | - | - | -
RXN-14384 | an S-sulfanyl-[cysteine desulfurase]-[disordered-form scaffold protein] complex -> a [cysteine desulfurase]-S-sulfanyl-[disordered-form scaffold protein] complex | cytosol | - | - | -
IscS | L-cysteine + an [L-cysteine desulfurase] -> L-alanine + an S-sulfanyl-[L-cysteine desulfurase] | cytosol | - | (bin_007_contig14_501155_501856_+) or (bin_007_contig14_500565_501158_+) | -

Genes: bin_007_contig14_501155_501856_+, bin_007_contig14_500565_501158_+

Subsystem: [2Fe-2S] iron-sulfur cluster biosynthesis